Model Exported from COBRA Toolbox (duartetorreserick/Genome-scale_metabolic_reconstruction): L-arginine degradation V (arginine deiminase pathway)
Organism: an organism or community that the file does not name
3 reactions and 3 genes.
The model file names no subsystems; reactions are grouped by the subsystem or pathway that their identifiers have in BiGG, VMH, KEGG or MetaCyc, so a group may be only a fragment of its pathway.

1. carbamate hydro-lyase
   2 H+ + carbamate -> CO2 + ammonium  (cytosol)
   Rhea 15650; KEGG R07316

2. ATP:carbamate phosphotransferase
   ATP + carbamate <-> ADP + carbamoyl phosphate  (cytosol)
   Genes: G_PHVUL.009G147600 [PHVUL.009G147600] or G_PHVUL.005G137400 [PHVUL.005G137400]
   Rhea 30758; KEGG R01395

3. Carbamoyl-phosphate:L-ornithine carbamoyltransferase, EC 2.1.3.3
   L-ornithine + carbamoyl phosphate <-> H+ + phosphate + L-citrulline  (cytosol)
   Genes: G_PHVUL.009G059600 [PHVUL.009G059600]
   Rhea 19516; KEGG R01398